One subsystem of 32022.895 (emmamglass/PATHGENN), a genome-scale metabolic model of Campylobacter jejuni subsp. jejuni: 8 reactions and 7 genes.
The model file names no subsystems; reactions are grouped by the subsystem or pathway that their identifiers have in BiGG, VMH, KEGG or MetaCyc, so a group may be only a fragment of its pathway.
Gene identifiers with a prefix, such as cjp:A911_03355, appear to be sequence matches in KEGG and can belong to other species.

1. ATP:propanoate phosphotransferase, EC 2.7.2.1, 2.7.2.15
   Propionate + ATP ⇌ Propionyl phosphate + ADP  (cytosol)
   Genes: cjp:A911_03355

2. PTAALT-RXN, EC 2.3.1.-, 2.3.1.222, 2.3.1.8
   Propionyl-CoA + Phosphate ⇌ CoA + Propionyl phosphate  (cytosol)
   Genes: cjeu:N565_00716

3. 1-Aminocyclopropane-1-Carboxylate Deaminase, EC 3.5.99.7, 4.1.99.4-
   1-Aminocyclopropane-1-carboxylate + H2O ⇌ NH3 + 2-Oxobutyrate  (cytosol)
   Genes: cje:Cj0600

4. 2-Hydroxybutyrate:NAD+ oxidoreductase, EC 1.1.1.27
   2-Hydroxybutyrate + NAD ⇌ NADH + H+ + 2-Oxobutyrate  (cytosol)
   Genes: cjs:CJS3_1209

5. 2-Hydroxybutane-1,2,3-tricarboxylate hydro-lyase, EC 4.2.1.79
   2-Methylcitrate ⇌ H2O + cis-2-Methylaconitate  (cytosol)
   Genes: mro:MROS_2219

6. 2-Methylisocitrate Dehydratase, EC 4.2.1.99
   cis-2-Methylaconitate + H2O ⇌ Methylisocitrate  (cytosol)
   Genes: cjy:QZ67_00903

7. ATP:propanoate adenyltransferase, EC 6.2.1.1, 6.2.1.17
   ATP + Propionate → Propionyladenylate + PPi  (cytosol)
   Genes: cje:Cj1537c

8. Propionyladenylate:Coa Propionyltransferase, EC 6.2.1.1, 6.2.1.17
   CoA + Propionyladenylate ⇌ AMP + H+ + Propionyl-CoA  (cytosol)
   Genes: cje:Cj1537c

Genes: cjy:QZ67_00903, cjp:A911_03355, cje:Cj0600, cjs:CJS3_1209, cjeu:N565_00716, mro:MROS_2219, cje:Cj1537c

Subsystem: Propanoate metabolism